# Tetracycline biosynthesis - Streptomyces sp. RLB1-33
KEGG pathway strl00253
Organism: Streptomyces sp. RLB1-33 (Prokaryotes > Bacteria > Actinomycetota > Streptomyces)
Derived from the reference map by orthology, which does not show that the pathway is active here.
Class: Metabolism > Metabolism of terpenoids and polyketides

Tetracyclines are aromatic polyketide antibiotics produced by Streptomyces species via type II polyketide synthases (PKSs). Tetracyclines contain a linear tetracyclic skeleton, which is formed from a malonamate starter unit and malonyl-CoA extender units through a common polyketide pathway. This diagram shows biosynthesis of naturally occurring tetracyclines (tetracycline, oxytetracycline and chlortetracycline) via a common intermediate anhydrotetracycline.

Reactions
  Tetracycline => Chlortetracycline. Tetracycline + FADH2 + Cl- + Oxygen + H+ <=> Chlortetracycline + FAD + 2 H2O (R11478, EC 1.14.19.49). Catalysed by tetracycline 7-halogenase / FADH2 O2-dependent halogenase: HEP84_26850.
  Malonyl-CoA + Malonamoyl-[acyl-carrier protein] => 18-Carbamoyl-3,5,7,9,11,13,15,17-octaoxooctadecanoyl-[acp]. Malonamoyl-[acyl-carrier protein] + 8 Malonyl-CoA <=> 18-Carbamoyl-3,5,7,9,11,13,15,17-octaoxooctadecanoyl-[acp] + 8 CO2 + 8 CoA (R11516, EC 2.3.1.260). Catalysed by minimal PKS ketosynthase (KS/KS alpha): HEP84_26740; minimal PKS chain-length factor (CLF/KS beta): HEP84_26745; minimal PKS acyl carrier protein: HEP84_26750.
  18-Carbamoyl-3,5,7,9,11,13,15,17-octaoxooctadecanoyl-[acp] => C-9 Reduced nonaketamide. 18-Carbamoyl-3,5,7,9,11,13,15,17-octaoxooctadecanoyl-[acp] + NADPH + H+ <=> C-9 Reduced nonaketamide + NADP+ (R06642, EC 1.1.1.-). Catalysed by ketoreductase: fabG (HEP84_26755).

Other genes on the map
  HEP84_07605: flavin reductase family protein [K21297; EC 1.5.1.36]
  HEP84_44360: flavin reductase family protein [K21297; EC 1.5.1.36]
  HEP84_54010: flavin reductase family protein [K21297; EC 1.5.1.36]
